Lactobacillus rhamnosus strain Lrh13 (Tjmoutinho/Lactobacillus): Phenylalanine metabolism
Organism: Lacticaseibacillus rhamnosus
3 reactions and 6 genes.
The model file names no subsystems; reactions are grouped by the subsystem or pathway that their identifiers have in BiGG, VMH, KEGG or MetaCyc, so a group may be only a fragment of its pathway.

1. 2-phenylacetamide amidohydrolase, EC 3.5.1.4
   H2O + H+ + 2-Phenylacetamide <-> NH3 + PACT  (cytosol)
   Genes: 47715_._168_._peg_._2696

2. acetaldehyde:NAD+ oxidoreductase (CoA-acetylating), EC 1.2.1.10
   NAD + CoA + Acetaldehyde <-> NADH + Acetyl-CoA + H+  (cytosol)
   Genes: 47715_._168_._peg_._1496

3. L-Phenylalanine:2-oxoglutarate aminotransferase, EC 2.6.1.1, 2.6.1.5, 2.6.1.57
   2-Oxoglutarate + L-Phenylalanine <-> L-Glutamate + Phenylpyruvate  (cytosol)
   Genes: (47715_._168_._peg_._2815 or 47715_._168_._peg_._306) or (47715_._168_._peg_._2060 or 47715_._168_._peg_._2071)